Pathway: Biosynthesis of various plant secondary metabolites - Rhizobium leguminosarum bv. trifolii WSM1325
KEGG pathway rlg00999
Organism: Rhizobium leguminosarum bv. trifolii WSM1325 (Prokaryotes > Bacteria > Alphaproteobacteria > Rhizobium)
Derived from the reference map by orthology, which does not show that the pathway is active here.
Class: Metabolism > Biosynthesis of other secondary metabolites

## Reactions
* L-Methionine => S-Adenosyl-L-methionine. Orthophosphate + Diphosphate + S-Adenosyl-L-methionine <=> ATP + L-Methionine + H2O (R00177, EC 2.5.1.6). Catalysed by S-adenosylmethionine synthetase: Rleg_0015.
* cis-beta-D-Glucosyl-2-hydroxycinnamate => cis-2-Hydroxycinnamate. cis-beta-D-Glucosyl-2-hydroxycinnamate + H2O <=> cis-2-Hydroxycinnamate + D-Glucose (R04998, EC 3.2.1.21). Catalysed by beta-glucosidase: Rleg_6030; beta-glucosidase: Rleg_3701.
* 3-Dehydroshikimate => 3,5-Dehydroshikimate. 3-Dehydroshikimate + NADP+ <=> 3,5-Dehydroshikimate + NADPH + H+ (R12885, EC 1.1.1.25). Catalysed by shikimate dehydrogenase: Rleg_4263.
